Biotin metabolism in Homo sapiens
Subsystem of m1GEM (ssbio/Alveolar-Macrophage), a genome-scale metabolic model of Homo sapiens. It holds 11 reactions and 2 genes.

1. N6-D-Biotinyl-L-lysine amidohydrolase, EC 3.5.1.12
   biocytin + H2O -> biotin + lysine  (nucleus)
   Genes: BTD

2. N6-D-Biotinyl-L-lysine amidohydrolase, EC 3.5.1.12
   biocytin + H2O -> biotin + lysine  (extracellular)
   Genes: BTD

3. N6-D-Biotinyl-L-lysine amidohydrolase, EC 3.5.1.12
   biocytin + H2O -> biotin + lysine  (cytosol)
   Genes: BTD

4. biotin:CoA ligase (AMP-forming), EC 6.3.4.9, 6.3.4.10, 6.3.4.11, 6.3.4.15
   ATP + biotin + H+ -> biotinyl-5-AMP + PPi  (cytosol)
   Genes: HLCS

5. Biotinyl-5'-AMP:apo-[carboxylase] ligase (AMP-forming), EC 6.3.4.9, 6.3.4.10, 6.3.4.11, 6.3.4.15
   apoC-lys + biotinyl-5-AMP -> AMP + apoC-lys_btn + H+  (cytosol)
   Genes: HLCS

6. MAR07671, EC 3.4.-.-
   apoC-lys_btn + H2O -> MAM00185c + biocytin  (cytosol)

7. Apocarboxylase Formation, Mitochondrial
   lysine + MAM00185m -> H+ + H2O + apoC-lys  (mitochondria)

8. Holocarboxylase Synthestase (Biotin Protein Ligase), Mitochondrial, EC 3.5.1.12
   apoC-lys + biotinyl-5-AMP -> AMP + H+ + apoC-lys_btn  (mitochondria)
   Genes: HLCS

9. Proteolysis of ApoC-Lys-Biotin, Mitochondrial
   H2O + apoC-lys_btn -> MAM00185m + biocytin  (mitochondria)

10. Biotinidase (Biotin), Mitochondrial, EC 3.5.1.12
   H2O + biocytin -> lysine + biotin  (mitochondria)
   Genes: BTD
   Evidence: PMID 12459313, 15059618

11. Biotin-[Acetyl Coenzyme A-Carboxylase] Ligase, Mitochondrial, EC 6.3.4.15
   ATP + H+ + biotin -> PPi + biotinyl-5-AMP  (mitochondria)
   Genes: HLCS
   Evidence: PMID 12459313, 7842009